# De Novo Triacylglycerol Biosynthesis TG(a-21:0/19:0/16:0) (PW147919)

Organism: Mus musculus
Category: Metabolic
Propagated by homology from PW039006

## Description
A triglyceride (TG, triacylglycerol, TAG, or triacylglyceride) is an ester derived from glycerol and three fatty acids. Triglycerides are the main constituents of body fat in humans and other animals, as well as vegetable fat. They are also present in the blood to enable the bidirectional transference of adipose fat and blood glucose from the liver, and are a major component of human skin oils. (Wikipedia) De novo biosynthesis of triglycerides is also known as the phosphatidic acid pathway, and it is mainly associated with the liver and adipose tissue. All membrane-localized enzymes are coloured dark green in the image. First, dihydroxyacetone phosphate (or glycerone phosphate) from glycolysis is used by the cytosolic enzyme glycerol-3-phosphate dehydrogenase [NAD(+)] to synthesize sn-glycerol 3-phosphate. Second, the mitochondrial outer membrane enzyme glycerol-3-phosphate acyltransferase esterifies an acyl-group to the sn-1 position of sn-glycerol 3-phosphate to form 1-acyl-sn-glycerol 3-phosphate (lysophosphatidic acid or LPA). The next three steps are localized to the endoplasmic reticulum membrane. The enzyme 1-acyl-sn-glycerol-3-phosphate acyltransferase converts LPA into phosphatidic acid (1,2-diacyl-sn-glycerol 3-phosphate) by esterifying an acyl-group to the sn-2 position of the glycerol backbone. Next, magnesium-dependent phosphatidate phosphatase catalyzes the conversion of phosphatidic acid into diacylglycerol. Last, the enzyme diacylglycerol O-acyltransferase synthesizes triacylglycerol from diacylglycerol and a fatty acyl-CoA.

## Reactions among these elements
1. Dihydroxyacetone phosphate + NADH => Glycerol 3-phosphate + NAD; catalysed by Glycerol-3-phosphate dehydrogenase [NAD(+)], cytoplasmic (Gpd1)
2. Anteisoheneicosanoyl-CoA + Glycerol 3-phosphate => Coenzyme A + LysoPA(a-21:0/0:0); catalysed by Glycerol-3-phosphate acyltransferase (Gpam)
3. LysoPA(a-21:0/0:0) + Nonadecanoyl-CoA => Coenzyme A + PA(a-21:0/19:0); catalysed by 1-Acyl-sn-glycerol-3-phosphate acyltransferase
4. PA(a-21:0/19:0) + Water => DG(a-21:0/19:0/0:0) + Phosphate; catalysed by Phosphatidate phosphatase

## Proteins
Glycerol-3-phosphate dehydrogenase [NAD(+)], cytoplasmic (Gpd1, P13707)

## Metabolites
Anteisoheneicosanoyl-CoA; Coenzyme A; DG(a-21:0/19:0/0:0); Dihydroxyacetone phosphate; Glycerol 3-phosphate; Hydrogen Ion; LysoPA(a-21:0/0:0); NAD; NADH; Nonadecanoyl-CoA; PA(a-21:0/19:0); Phosphate; TG(a-21:0/19:0/16:0); Water